Drug metabolism in Aeromonas hydrophila subsp hydrophila ATCC 7966
Subsystem of AGORA2 Aeromonas hydrophila subsp hydrophila ATCC 7966, a genome-scale metabolic model of Aeromonas hydrophila subsp hydrophila ATCC 7966, version 2.01. It holds 5 reactions and 1 gene.

- O2 [periplasm] + R788 (Fostamatinib) [periplasm] → Carbon dioxide [periplasm] + proton [cytosol] + hydrogenphosphate [cytosol] + R406 [periplasm]. Glycerone Phosphate Phosphohydrolase (Fostamatinib), periplasmatic, no gene assigned.
- 4 proton [cytosol] + 0.5 O2 [cytosol] + Ubiquinol-8 [cytosol] → Water [cytosol] + 4 proton [periplasm] + Ubiquinone-8 [cytosol]. Cytochrome Cbb3 oxidase (Ubiquinol), periplasmatic, no gene assigned.
- 5-Fluorocytosine + Water + proton → 5-Fluorouracil + Ammonium in the cytosol. Cytosine Deaminase (5-Fluorocytosine), encoded by 380703.7.73.peg.
- ATP [cytosol] + Water [cytosol] + potassium [periplasm] → ADP [cytosol] + proton [periplasm] + potassium [cytosol] + hydrogenphosphate [cytosol]. H+/K+ Gastric/Non-Gastric P-ATPase And ABC ATPase, periplasmatic (EC 3.6.3.10, 3.6.3.12), no gene assigned.
- 2 proton [periplasm] + Nicotinamide adenine dinucleotide - reduced [cytosol] + Nicotinamide adenine dinucleotide phosphate [cytosol] → 2 proton [cytosol] + Nicotinamide adenine dinucleotide [cytosol] + Nicotinamide adenine dinucleotide phosphate - reduced [cytosol]. NAD(P) transhydrogenase, periplasmatic (EC 1.6.1.1), no gene assigned.